A KEGG organism pathway
Organism: Mesomycoplasma hyorhinis GDL-1 (Prokaryotes > Bacteria > Mycoplasmatota > Mesomycoplasma)
Projected from a reference pathway through KEGG orthologs, so not all of it need apply to this organism.

## Reactions
D-Tagatose 6-phosphate <=> D-Tagatose 1,6-bisphosphate. D-Tagatose 6-phosphate + ATP <=> D-Tagatose 1,6-bisphosphate + ADP (R03236, EC 2.7.1.11). Catalysed by 6-phosphofructokinase 1: pfkA (MYM_0585).
D-Tagatose 6-phosphate <=> D-Tagatose 1,6-bisphosphate. CTP + D-Tagatose 6-phosphate <=> CDP + D-Tagatose 1,6-bisphosphate (R03237, EC 2.7.1.11). Catalysed by 6-phosphofructokinase 1: pfkA.
D-Tagatose 6-phosphate <=> D-Tagatose 1,6-bisphosphate. UTP + D-Tagatose 6-phosphate <=> UDP + D-Tagatose 1,6-bisphosphate (R03238, EC 2.7.1.11). Catalysed by 6-phosphofructokinase 1: pfkA.
D-Tagatose 6-phosphate <=> D-Tagatose 1,6-bisphosphate. ITP + D-Tagatose 6-phosphate <=> IDP + D-Tagatose 1,6-bisphosphate (R03239, EC 2.7.1.11). Catalysed by 6-phosphofructokinase 1: pfkA.
alpha-D-Glucose <=> alpha-D-Glucose 6-phosphate. ATP + alpha-D-Glucose <=> ADP + alpha-D-Glucose 6-phosphate (R01786, EC 2.7.1.2). Catalysed by glucokinase: MYM_0174.
Sucrose => D-Glucose + D-Fructose. Sucrose + H2O <=> D-Fructose + D-Glucose (R00801, EC 3.2.1.10). Catalysed by oligo-1,6-glucosidase: malL (MYM_0195).

Name of this pathway: Galactose metabolism - Mesomycoplasma hyorhinis GDL-1
KEGG pathway mhh00052
Class: Metabolism > Carbohydrate metabolism
